Peroxisome - Erythrobacter sp. BLCC-B19
KEGG pathway erq04146
Organism: Erythrobacter sp. BLCC-B19 (Prokaryotes > Bacteria > Alphaproteobacteria > Erythrobacter)
Derived from the reference map by orthology, which does not show that the pathway is active here.
Only part of this genome's gene assignments is listed here.
Class: Cellular Processes > Transport and catabolism

Genes:
* PS060_12455: NADP-dependent isocitrate dehydrogenase [K00031; EC 1.1.1.42]
* PS060_00190: hydroxymethylglutaryl-CoA lyase [K01640; EC 4.1.3.4]
* PS060_00765: hydroxymethylglutaryl-CoA lyase [K01640; EC 4.1.3.4]
* PS060_05865: AMP-binding protein [K01897; EC 6.2.1.3]
* nudC (PS060_16415): NAD(+) diphosphatase [K03426; EC 3.6.1.22]
